Nitrogen cycle - Kocuria rosea
KEGG pathway krs01310
Organism: Kocuria rosea (Prokaryotes > Bacteria > Actinomycetota > Kocuria)
The steps and any description are KEGG's general ones. This genome's genes are matched to them by orthology.
Class: Pathway map

[Dissimilatory nitrate reduction, nitrate => ammonia (module M00530, complete in this genome)]
(1) Nitrate => Nitrite. Nitrite + Acceptor + H2O <=> Nitrate + Reduced acceptor (R00798, EC 1.7.99.-). Catalysed by assimilatory nitrate reductase electron transfer subunit: EQG70_12380; nitrate reductase / nitrite oxidoreductase, alpha subunit: EQG70_02000, EQG70_14825; nitrate reductase / nitrite oxidoreductase, beta subunit: narH (EQG70_01995), narH (EQG70_14820); assimilatory nitrate reductase catalytic subunit: EQG70_12385; nitrate reductase gamma subunit: narI (EQG70_01985), narI (EQG70_14810). Alternatively: Nitrate + Hydroquinone <=> Nitrite + Quinone + H2O (R09497, EC 1.7.5.1). Catalysed by nitrate reductase / nitrite oxidoreductase, alpha subunit: EQG70_02000, EQG70_14825; nitrate reductase / nitrite oxidoreductase, beta subunit: narH; nitrate reductase gamma subunit: narI.
(2) Nitrite => Ammonia. Ammonia + 3 NAD+ + 2 H2O <=> Nitrite + 3 NADH + 3 H+ (R00787, EC 1.7.1.15). Catalysed by nitrite reductase (NADH) large subunit: EQG70_12360; nitrite reductase (NADH) small subunit: nirD (EQG70_12355).

[Denitrification, nitrate => nitrogen (module M00529, partly present)]
(1) Nitrate => Nitrite. Reaction R00798 (EQG70_12380, EQG70_02000, EQG70_14825, narH, EQG70_12385, narI), as in step 1 of module M00530.
(2) Nitrite => Nitric oxide. Nitric oxide + H2O + Ferricytochrome c <=> Nitrite + Ferrocytochrome c + H+ (R00783, EC 1.7.2.1). Catalysed by nitrite reductase (NO-forming): EQG70_02040, EQG70_14880. Alternatively: Nitric oxide + H2O + Oxidized azurin <=> Nitrite + Reduced azurin + H+ (R00785, EC 1.7.2.1). Catalysed by nitrite reductase (NO-forming): EQG70_02040, EQG70_14880.
(3) Nitric oxide => Nitrous oxide. 2 Nitric oxide + 2 Ferrocytochrome c + 2 H+ <=> Nitrous oxide + 2 Ferricytochrome c + H2O (R00294, EC 1.7.2.5). Catalysed by nitric oxide reductase subunit B: EQG70_08760.
(4) Nitrous oxide => Nitrogen. Reaction R02804. No gene is listed for this step.

[Modules complete in this genome]
* Dissimilatory nitrate reduction, nitrate => ammonia (M00530)
